A KEGG organism pathway
Organism: Canis lupus familiaris (dog) (Eukaryotes > Animals > Mammals > Carnivora)
Projected from a reference pathway through KEGG orthologs, so not all of it need apply to this organism.

[Reactions]
* Sulfate => Adenylyl sulfate. ATP + Sulfate <=> Diphosphate + Adenylyl sulfate (R00529, EC 2.7.7.4). Catalysed by 3'-phosphoadenosine 5'-phosphosulfate synthase: PAPSS1 (478504), PAPSS2 (486463).
* Adenylyl sulfate => 3'-Phosphoadenylyl sulfate. ATP + Adenylyl sulfate <=> ADP + 3'-Phosphoadenylyl sulfate (R00509, EC 2.7.1.25). Catalysed by 3'-phosphoadenosine 5'-phosphosulfate synthase: PAPSS1, PAPSS2.

This pathway is Sulfur cycle - Canis lupus familiaris (dog).
KEGG pathway cfa01320
Class: Pathway map

Sulfur is one of the six most common chemical elements CHNOPS that constitute living organisms. This map shows a biogeochemical cycle of sulfur compounds and how different microorganisms are responsible for chemical transformations under different environments including atmospheric, hydrospheric and lithospheric environments. Details of chemical reactions and responsible enzymes are shown in map00920 for Sulfur metabolism. Here chemical transformations are represented by KEGG modules, including sulfur reduction from elemental sulfur to hydrogen sulfide by sulfur-reducing bacteria and archaea, sulfide oxidation from hydrogen sulfide to elemental sulfur by sulfur-oxidizing phototrophs, sulfur oxidataion from thiosulfate to sulfate by sulfur-oxidizing chemotrophs, dissimilatory sulfate reduction by sulfate-reducing bacteria and archaea, and assimilatory sulfate reduction by both prokaryotes and eukaryotes excluding animals.
